Dehalococcoides_ethenogenes_195_SEED_model (yw595/SEED): Cysteine and methionine metabolism
Organism: Dehalococcoides mccartyi 195
7 reactions and 7 genes.
The model file names no subsystems; reactions are grouped by the subsystem or pathway that their identifiers have in BiGG, VMH, KEGG or MetaCyc, so a group may be only a fragment of its pathway.

reaction | equation | compartment | EC | gene rule | PMID
rxn00141: S-Adenosyl-L-homocysteine hydrolase | H2O + S-Adenosyl-homocysteine <=> Homocysteine + Adenosine | cytosol | 3.3.1.1 | peg.893 | -
rxn00423: serine O-acetyltransferase | Acetyl-CoA + L-Serine => CoA + O-Acetyl-L-serine | cytosol | 2.3.1.30 | peg.1504 | -
rxn00649: O3-Acetyl-L-serine acetate-lyase (adding hydrogen sulfide) | H2S + O-Acetyl-L-serine => Acetate + H+ + L-Cysteine | cytosol | 2.5.1.65 | peg.1034 | -
rxn00126: ATP:L-methione S-adenosyltransferase | H2O + ATP + L-Methionine => Phosphate + PPi + S-Adenosyl-L-methionine | cytosol | 2.5.1.6 | peg.892 | -
rxn06077: L-methionine:oxidized-thioredoxin S-oxidoreductase | H2O + L-Methionine + trdox <=> L-Methionine S-oxide + trdrd | cytosol | 1.8.4.13 | peg.1190 | -
rxn01022: 5'-Methylthioadenosine:orthophosphate | Phosphate + H+ + 5-Methylthioadenosine <=> Adenine + methylthioribose-1-phosphate | cytosol | 2.4.2.28 | peg.897 | -
rxn03057: 5-Methylthio-5-deoxy-D-ribose-1-phosphate ketol-isomerase | methylthioribose-1-phosphate <=> methylthioribulose-1-phosphate | cytosol | 5.3.1.23 | peg.898 | -

Genes: peg.893, peg.1504, peg.892, peg.1034, peg.898, peg.1190, peg.897